Model Exported from COBRA Toolbox (davinsaviro/21soilGEMs): Inositol phosphate metabolism
Organism: an organism or community that the file does not name
13 reactions and 12 genes.

1. D-glyceraldehyde-3-phosphate aldose-ketose-isomerase (R01015)
   D-Glyceraldehyde 3-phosphate <=> Glycerone phosphate  (cytoplasm)
   Genes: Cau_ji_chr_2418 or Cau_ji_chr_2730
   Note: Included by getKEGGModelForOrganism (using HMMs)

2. 2-Deoxy-5-keto-D-gluconic acid 6-phosphate Dihydroxyacetone phosphate-lyase (R05378)
   2-Deoxy-5-keto-D-gluconic acid 6-phosphate <=> Glycerone phosphate + 3-Oxopropanoate  (cytoplasm)
   Genes: Cau_ji_chr_3748
   Note: Included by getKEGGModelForOrganism (using HMMs)

3. 3-Oxopropanoate:NAD+ oxidoreductase (decarboxylating, CoA-acetylating) (R00705)
   NAD+ + CoA + 3-Oxopropanoate <=> NADH + CO2 + Acetyl-CoA + H+  (cytoplasm)
   Genes: Cau_ji_chr_3109
   Note: Included by getKEGGModelForOrganism (using HMMs)

4. 3-Oxopropanoate:NADP+ oxidoreductase (decarboxylating, CoA-acetylating) (R00706)
   NADP+ + CoA + 3-Oxopropanoate <=> NADPH + CO2 + Acetyl-CoA + H+  (cytoplasm)
   Genes: Cau_ji_chr_3109
   Note: Included by getKEGGModelForOrganism (using HMMs)

5. 1D-myo-inositol 4-phosphate phosphohydrolase (R01186)
   H2O + myo-Inositol 4-phosphate <=> Orthophosphate + myo-Inositol  (cytoplasm)
   Genes: Cau_ji_chr_3764 or Cau_ji_chr_1626
   Note: Included by getKEGGModelForOrganism (using HMMs)

6. myo-Inositol:NAD+ 2-oxidoreductase (R01183)
   NAD+ + myo-Inositol <=> NADH + H+ + 2,4,6/3,5-Pentahydroxycyclohexanone  (cytoplasm)
   Genes: Cau_ji_chr_1922
   Note: Included by getKEGGModelForOrganism (using HMMs)

7. scyllo-inositol:NAD+ oxidoreductase (R09953)
   NAD+ + scyllo-Inositol <=> NADH + H+ + 2,4,6/3,5-Pentahydroxycyclohexanone  (cytoplasm)
   Genes: Cau_ji_chr_1922 or Cau_ji_pla_0373 or Cau_ji_chr_0429
   Note: Included by getKEGGModelForOrganism (using HMMs)

8. scyllo-inositol:NADP+ oxidoreductase (R09954)
   NADP+ + scyllo-Inositol <=> NADPH + H+ + 2,4,6/3,5-Pentahydroxycyclohexanone  (cytoplasm)
   Genes: Cau_ji_chr_2787
   Note: Included by getKEGGModelForOrganism (using HMMs)

9. 1D-myo-inositol 1-phosphate phosphohydrolase (R01185)
   H2O + Inositol 1-phosphate <=> Orthophosphate + myo-Inositol  (cytoplasm)
   Genes: Cau_ji_chr_3764 or Cau_ji_chr_1626
   Note: Included by getKEGGModelForOrganism (using HMMs)

10. 1D-myo-inositol 3-phosphate phosphohydrolase (R01187)
   H2O + 1D-myo-Inositol 3-phosphate <=> Orthophosphate + myo-Inositol  (cytoplasm)
   Genes: Cau_ji_chr_3764 or Cau_ji_chr_1626
   Note: Included by getKEGGModelForOrganism (using HMMs)

11. 1-Phosphatidyl-D-myo-inositol inositolphosphohydrolase (R03332)
   H2O + 1-Phosphatidyl-D-myo-inositol <=> 1,2-Diacyl-sn-glycerol + Inositol 1-phosphate  (cytoplasm)
   Genes: Cau_ji_chr_3624
   Note: Included by getKEGGModelForOrganism (using HMMs)

12. myo-Inositol-hexakisphosphate 3-phosphohydrolase (R03371)
   H2O + Phytic acid <=> Orthophosphate + D-myo-Inositol 1,2,4,5,6-pentakisphosphate  (cytoplasm)
   Genes: Cau_ji_chr_3854
   Note: Included by getKEGGModelForOrganism (using HMMs)

13. 1D-chiro-inositol:NAD+ oxidoreductase (R09951)
   NAD+ + 1D-chiro-Inositol <=> NADH + H+ + 1-Keto-D-chiro-inositol  (cytoplasm)
   Genes: Cau_ji_chr_1922
   Note: Included by getKEGGModelForOrganism (using HMMs)